One subsystem of AGORA 1.03 Roseomonas mucosa ATCC BAA-692, a genome-scale metabolic model of Roseomonas mucosa ATCC BAA-692: 15 reactions and 10 genes.

1. Alpha-Amylase, Extracellular (Strch1 -> Strch2)
   8 H2O + starch, structure 1 (1,6-{7[1,4-Glc], 4[1,4-Glc]}) -> 8 D-glucose + starch, structure 2 (1,6-{2[1,4-Glc], [1,4-Glc]})  (extracellular space)

2. Oligo-1, 6-Glucosidase (Strch2 ->Strch3), Extracellular
   H2O + starch, structure 2 (1,6-{2[1,4-Glc], [1,4-Glc]}) -> D-glucose + Maltose  (extracellular space)

3. glycogen synthase (ADPGlc), EC 2.4.1.21
   ADP alpha-D-glucoside(2-) -> ADP + Glycogen + H+  (cytosol)
   Genes: g.242544.CDS.3253

4. glycogen phosphorylase
   Glycogen + phosphate -> D-Glucose 1-phosphate  (cytosol)
   Genes: g.242544.CDS.3279

5. Glucose-1-phosphate cytidylyltransferase (EC 2.7.7.33)
   CTP + D-Glucose 1-phosphate + H+ <-> CDPglucose + Diphosphate  (cytosol)
   Genes: g.242544.CDS.1882

6. maltose-6-phosphate hydrolase
   H2O + Maltose 6-phosphate -> D-Glucose 6-phosphate + D-glucose  (cytosol)

7. alpha,alpha-trehalose-phosphate synthase (UDP-forming), EC 2.4.1.15
   D-Glucose 6-phosphate + UDPglucose -> H+ + alpha,alpha-Trehalose 6-phosphate + UDP  (cytosol)
   Genes: g.242544.CDS.909

8. trehalose-phosphatase, EC 3.1.3.12
   H2O + alpha,alpha-Trehalose 6-phosphate -> phosphate + Trehalose  (cytosol)
   Genes: g.242544.CDS.348

9. maltose trehalose isomerase, EC 5.4.99.16
   Trehalose <-> Maltose  (cytosol)
   Genes: g.242544.CDS.3247 or g.242544.CDS.3344

10. Amylomaltase (maltotriose), EC 2.4.1.25
   Maltose + maltotriose -> D-glucose + Maltotetraose  (cytosol)
   Genes: g.242544.CDS.2981

11. Amylomaltase (maltotetraose), EC 2.4.1.25
   Maltose + Maltotetraose -> D-glucose + maltopentaose  (cytosol)
   Genes: g.242544.CDS.2981

12. Amylomaltase (maltopentaose), EC 2.4.1.25
   Maltose + maltopentaose -> D-glucose + Maltohexaose  (cytosol)
   Genes: g.242544.CDS.2981

13. Amylomaltase (maltohexaose), EC 2.4.1.25
   Maltose + Maltohexaose -> D-glucose + maltoheptaose  (cytosol)
   Genes: g.242544.CDS.2981

14. Alpha-Glucosidase, EC 3.2.1.20
   H2O + Maltose -> 2 D-glucose  (cytosol)
   Genes: g.242544.CDS.3525 or g.242544.CDS.635

15. Alpha, Alpha-Trehalase, EC 3.2.1.28
   H2O + Trehalose -> 2 D-glucose  (cytosol)

Genes: g.242544.CDS.2981, g.242544.CDS.1882, g.242544.CDS.3279, g.242544.CDS.3253, g.242544.CDS.3525, g.242544.CDS.635, g.242544.CDS.3247, g.242544.CDS.3344, g.242544.CDS.348, g.242544.CDS.909

Subsystem: Starch and sucrose metabolism